Metabolic pathways - Veillonella rodentium (part 2 of 5)
KEGG pathway vrm01100
Organism: Veillonella rodentium (Prokaryotes > Bacteria > other Bacillota > Veillonella)
Derived from the reference map by orthology, which does not show that the pathway is active here.

Gluconeogenesis, oxaloacetate => fructose-6P (module M00003, complete in this genome)
5. 3-Phospho-D-glyceroyl phosphate <=> D-Glyceraldehyde 3-phosphate. D-Glyceraldehyde 3-phosphate + Orthophosphate + NAD+ <=> 3-Phospho-D-glyceroyl phosphate + NADH + H+ (R01061, EC 1.2.1.12). Catalysed by glyceraldehyde 3-phosphate dehydrogenase (phosphorylating): gap (44547418_01159).
6. D-Glyceraldehyde 3-phosphate <=> Glycerone phosphate (R01015, EC 5.3.1.1). Catalysed by triosephosphate isomerase (TIM): tpiA (44547418_01157).
7. Glycerone phosphate + D-Glyceraldehyde 3-phosphate <=> D-Fructose 1,6-bisphosphate. D-Fructose 1,6-bisphosphate <=> Glycerone phosphate + D-Glyceraldehyde 3-phosphate (R01068, EC 4.1.2.13). Catalysed by fructose-bisphosphate aldolase, class II: fba (44547418_01220).
8. D-Fructose 1,6-bisphosphate <=> D-Fructose 6-phosphate. D-Fructose 1,6-bisphosphate + H2O <=> D-Fructose 6-phosphate + Orthophosphate (R00762, EC 3.1.3.11). Catalysed by fructose-1,6-bisphosphatase II: glpX (44547418_00538).

PreQ1 biosynthesis, GTP => 7-Aminomethyl-7-deazaguanine (module M00988, complete in this genome)
1. GTP <=> Formamidopyrimidine nucleoside triphosphate. GTP + H2O <=> Formamidopyrimidine nucleoside triphosphate (R00428, EC 3.5.4.16). Catalysed by GTP cyclohydrolase IA: folE_1 (44547418_00512), folE_2 (44547418_01273).
2. Formamidopyrimidine nucleoside triphosphate <=> 2,5-Diaminopyrimidine nucleoside triphosphate. Formamidopyrimidine nucleoside triphosphate + H2O <=> 2,5-Diaminopyrimidine nucleoside triphosphate + Formate (R05046, EC 3.5.4.16). Catalysed by GTP cyclohydrolase IA: folE_1, folE_2.
3. 2,5-Diaminopyrimidine nucleoside triphosphate <=> 2,5-Diamino-6-(5'-triphosphoryl-3',4'-trihydroxy-2'-oxopentyl)-amino-4-oxopyrimidine (R05048, EC 3.5.4.16). Catalysed by GTP cyclohydrolase IA: folE_1, folE_2.
4. 2,5-Diamino-6-(5'-triphosphoryl-3',4'-trihydroxy-2'-oxopentyl)-amino-4-oxopyrimidine <=> 7,8-Dihydroneopterin 3'-triphosphate. 7,8-Dihydroneopterin 3'-triphosphate + H2O <=> 2,5-Diamino-6-(5'-triphosphoryl-3',4'-trihydroxy-2'-oxopentyl)-amino-4-oxopyrimidine (R04639, EC 3.5.4.16). Catalysed by GTP cyclohydrolase IA: folE_1, folE_2.
5. 7,8-Dihydroneopterin 3'-triphosphate <=> 6-Carboxy-5,6,7,8-tetrahydropterin. 7,8-Dihydroneopterin 3'-triphosphate + H2O <=> 6-Carboxy-5,6,7,8-tetrahydropterin + Acetaldehyde + Triphosphate (R09959, EC 4.1.2.50). Catalysed by 6-pyruvoyltetrahydropterin/6-carboxytetrahydropterin synthase: queD (44547418_01275).
6. 6-Carboxy-5,6,7,8-tetrahydropterin <=> 7-Carboxy-7-carbaguanine. 6-Carboxy-5,6,7,8-tetrahydropterin <=> 7-Carboxy-7-carbaguanine + Ammonia (R10002, EC 4.3.99.3). Catalysed by 7-carboxy-7-deazaguanine synthase: queE (44547418_01274).
7. 7-Carboxy-7-carbaguanine <=> 7-Cyano-7-carbaguanine. 2 ATP + Ammonia + 7-Carboxy-7-carbaguanine <=> 2 AMP + 2 Diphosphate + 7-Cyano-7-carbaguanine (R09978, EC 6.3.4.20). Catalysed by 7-cyano-7-deazaguanine synthase: queC (44547418_01653).
8. 7-Cyano-7-carbaguanine <=> 7-Aminomethyl-7-carbaguanine. 7-Aminomethyl-7-carbaguanine + 2 NADP+ <=> 7-Cyano-7-carbaguanine + 2 NADPH + 2 H+ (R07605, EC 1.7.1.13). Catalysed by 7-cyano-7-deazaguanine reductase: queF (44547418_00148).

UDP-MurNAc biosynthesis, Fru-6P => UDP-MurNAc (module M00995, complete in this genome)
1. D-Fructose 6-phosphate <=> D-Glucosamine 6-phosphate. L-Glutamine + D-Fructose 6-phosphate <=> L-Glutamate + D-Glucosamine 6-phosphate (R00768, EC 2.6.1.16). Catalysed by glutamine---fructose-6-phosphate transaminase (isomerizing): glmS (44547418_00312).
2. D-Glucosamine 6-phosphate <=> alpha-D-Glucosamine 1-phosphate. alpha-D-Glucosamine 1-phosphate <=> D-Glucosamine 6-phosphate (R02060, EC 5.4.2.10). Catalysed by phosphoglucosamine mutase: glmM (44547418_00309).
3. alpha-D-Glucosamine 1-phosphate <=> N-Acetyl-alpha-D-glucosamine 1-phosphate. Acetyl-CoA + alpha-D-Glucosamine 1-phosphate <=> CoA + N-Acetyl-alpha-D-glucosamine 1-phosphate (R05332, EC 2.3.1.157). Catalysed by bifunctional UDP-N-acetylglucosamine pyrophosphorylase / glucosamine-1-phosphate N-acetyltransferase: glmU (44547418_00628).
4. N-Acetyl-alpha-D-glucosamine 1-phosphate <=> UDP-N-acetyl-alpha-D-glucosamine. UTP + N-Acetyl-alpha-D-glucosamine 1-phosphate <=> Diphosphate + UDP-N-acetyl-alpha-D-glucosamine (R00416, EC 2.7.7.23). Catalysed by bifunctional UDP-N-acetylglucosamine pyrophosphorylase / glucosamine-1-phosphate N-acetyltransferase: glmU.
5. UDP-N-acetyl-alpha-D-glucosamine <=> UDP-N-acetyl-3-(1-carboxyvinyl)-D-glucosamine. Phosphoenolpyruvate + UDP-N-acetyl-alpha-D-glucosamine <=> UDP-N-acetyl-3-(1-carboxyvinyl)-D-glucosamine + Orthophosphate (R00660, EC 2.5.1.7). Catalysed by UDP-N-acetylglucosamine 1-carboxyvinyltransferase: murAA (44547418_00539).
6. UDP-N-acetyl-3-(1-carboxyvinyl)-D-glucosamine <=> UDP-N-acetylmuramate. UDP-N-acetylmuramate + NAD+ <=> UDP-N-acetyl-3-(1-carboxyvinyl)-D-glucosamine + NADH + H+ (R03191, EC 1.3.1.98). Catalysed by UDP-N-acetylmuramate dehydrogenase: murB (44547418_01405). Alternatively: UDP-N-acetylmuramate + NADP+ <=> UDP-N-acetyl-3-(1-carboxyvinyl)-D-glucosamine + NADPH + H+ (R03192, EC 1.3.1.98). Catalysed by UDP-N-acetylmuramate dehydrogenase: murB.

Tryptophan biosynthesis, chorismate => tryptophan (module M00023, complete in this genome)
1. Chorismate <=> Anthranilate. Chorismate + Ammonia <=> Anthranilate + Pyruvate + H2O (R00985, EC 4.1.3.27). Catalysed by anthranilate synthase component I: trpE (44547418_00181); anthranilate synthase component II: trpG (44547418_00182). Alternatively: Chorismate + L-Glutamine <=> Anthranilate + Pyruvate + L-Glutamate (R00986, EC 4.1.3.27). Catalysed by anthranilate synthase component I: trpE; anthranilate synthase component II: trpG.
2. Anthranilate <=> N-(5-Phospho-D-ribosyl)anthranilate. N-(5-Phospho-D-ribosyl)anthranilate + Diphosphate <=> Anthranilate + 5-Phospho-alpha-D-ribose 1-diphosphate (R01073, EC 2.4.2.18). Catalysed by anthranilate phosphoribosyltransferase: trpD (44547418_00183).
3. N-(5-Phospho-D-ribosyl)anthranilate <=> 1-(2-Carboxyphenylamino)-1-deoxy-D-ribulose 5-phosphate (R03509, EC 5.3.1.24). Catalysed by indole-3-glycerol phosphate synthase / phosphoribosylanthranilate isomerase: trpC (44547418_00184).
4. 1-(2-Carboxyphenylamino)-1-deoxy-D-ribulose 5-phosphate <=> Indoleglycerol phosphate. 1-(2-Carboxyphenylamino)-1-deoxy-D-ribulose 5-phosphate <=> Indoleglycerol phosphate + CO2 + H2O (R03508, EC 4.1.1.48). Catalysed by indole-3-glycerol phosphate synthase / phosphoribosylanthranilate isomerase: trpC.
5. Indoleglycerol phosphate <=> L-Tryptophan. L-Serine + Indoleglycerol phosphate <=> L-Tryptophan + D-Glyceraldehyde 3-phosphate + H2O (R02722, EC 4.2.1.20). Catalysed by tryptophan synthase alpha chain: trpA (44547418_00186); tryptophan synthase beta chain: trpB (44547418_00185).

Pyrimidine deoxyribonucleotide biosynthesis, UDP => dTTP (module M00938, complete in this genome)
1. UDP <=> dUDP. Reaction R02018 (nrdA, nrdB), as in step 7 of module M00053.
2. dUDP <=> dUTP. Reaction R02331 (ndkA), as in step 8 of module M00053.
3. dUTP <=> dUMP. dUTP + H2O <=> dUMP + Diphosphate (R02100, EC 3.6.1.23). Catalysed by dUTP diphosphatase: dut_1 (44547418_00779), dut_2 (44547418_01129).
4. dUMP <=> dTMP. dUMP + 5,10-Methylenetetrahydrofolate <=> Dihydrofolate + dTMP (R02101, EC 2.1.1.45). Catalysed by thymidylate synthase: thyA1 (44547418_01477).
5. dTMP <=> dTDP. ATP + dTMP <=> ADP + dTDP (R02094, EC 2.7.4.9). Catalysed by dTMP kinase: tmk (44547418_00632).
6. dTDP <=> dTTP. ATP + dTDP <=> ADP + dTTP (R02093, EC 2.7.4.6). Catalysed by nucleoside-diphosphate kinase: ndkA.

Guanine ribonucleotide biosynthesis, IMP => GDP,GTP (module M00050, complete in this genome)
1. IMP <=> Xanthosine 5'-phosphate. IMP + NAD+ + H2O <=> Xanthosine 5'-phosphate + NADH + H+ (R01130, EC 1.1.1.205). Catalysed by IMP dehydrogenase: guaB (44547418_01067).
2. Xanthosine 5'-phosphate <=> GMP. ATP + Xanthosine 5'-phosphate + Ammonia <=> AMP + Diphosphate + GMP (R01230, EC 6.3.5.2). Catalysed by GMP synthase (glutamine-hydrolysing): guaA (44547418_00209). Alternatively: ATP + Xanthosine 5'-phosphate + L-Glutamine + H2O <=> AMP + Diphosphate + GMP + L-Glutamate (R01231, EC 6.3.5.2). Catalysed by GMP synthase (glutamine-hydrolysing): guaA.
3. GMP <=> GDP. ATP + GMP <=> ADP + GDP (R00332, EC 2.7.4.8). Catalysed by guanylate kinase: gmk (44547418_00856).
4. GDP <=> GTP. ATP + GDP <=> ADP + GTP (R00330, EC 2.7.4.6). Catalysed by nucleoside-diphosphate kinase: ndkA.

Pyrimidine ribonucleotide biosynthesis, UMP => UDP/UTP,CDP/CTP (module M00052, complete in this genome)
1. UMP <=> UDP. ATP + UMP <=> ADP + UDP (R00158, EC 2.7.4.22). Catalysed by uridylate kinase: pyrH (44547418_00874).
2. UDP <=> UTP. ATP + UDP <=> ADP + UTP (R00156, EC 2.7.4.6). Catalysed by nucleoside-diphosphate kinase: ndkA.
3. UTP <=> CTP. ATP + UTP + Ammonia <=> ADP + Orthophosphate + CTP (R00571, EC 6.3.4.2). Catalysed by CTP synthase: pyrG (44547418_01684). Alternatively: ATP + UTP + L-Glutamine + H2O <=> ADP + Orthophosphate + CTP + L-Glutamate (R00573, EC 6.3.4.2). Catalysed by CTP synthase: pyrG.
4. CTP <=> CDP. ATP + CDP <=> ADP + CTP (R00570, EC 2.7.4.6). Catalysed by nucleoside-diphosphate kinase: ndkA.

ADP-LDmanHep biosynthesis, sedoheptulose-7P => ADP-LDmanHep (module M00064, complete in this genome)
1. Sedoheptulose 7-phosphate <=> D-glycero-beta-D-manno-Heptose 7-phosphate (R05645, EC 5.3.1.28). Catalysed by D-sedoheptulose 7-phosphate isomerase: gmhA1_1 (44547418_00029), gmhA1_2 (44547418_00764).
2. D-glycero-beta-D-manno-Heptose 7-phosphate <=> D-glycero-beta-D-manno-Heptose 1,7-bisphosphate. ATP + D-glycero-beta-D-manno-Heptose 7-phosphate <=> ADP + D-glycero-beta-D-manno-Heptose 1,7-bisphosphate (R05646, EC 2.7.1.167). Catalysed by D-beta-D-heptose 7-phosphate kinase / D-beta-D-heptose 1-phosphate adenosyltransferase: hldE (44547418_00765).
3. D-glycero-beta-D-manno-Heptose 1,7-bisphosphate <=> D-glycero-beta-D-manno-Heptose 1-phosphate. D-glycero-beta-D-manno-Heptose 1,7-bisphosphate + H2O <=> D-glycero-beta-D-manno-Heptose 1-phosphate + Orthophosphate (R05647, EC 3.1.3.82). Catalysed by D-glycero-D-manno-heptose 1,7-bisphosphate phosphatase: gmhB (44547418_00767).
4. D-glycero-beta-D-manno-Heptose 1-phosphate <=> ADP-D-glycero-beta-D-manno-heptose. ATP + D-glycero-beta-D-manno-Heptose 1-phosphate <=> Diphosphate + ADP-D-glycero-beta-D-manno-heptose (R05644, EC 2.7.7.70). Catalysed by D-beta-D-heptose 7-phosphate kinase / D-beta-D-heptose 1-phosphate adenosyltransferase: hldE.
5. ADP-D-glycero-beta-D-manno-heptose <=> ADP-L-glycero-beta-D-manno-heptose (R05176, EC 5.1.3.20). Catalysed by ADP-L-glycero-D-manno-heptose 6-epimerase: hldD (44547418_00766).

Pentose phosphate pathway, non-oxidative phase, fructose-6P => ribose-5P (module M00007, complete in this genome)
1. D-Fructose 6-phosphate + D-Glyceraldehyde 3-phosphate <=> D-Erythrose 4-phosphate + D-Xylulose 5-phosphate (R01067, EC 2.2.1.1). Catalysed by transketolase: tktA (44547418_00815), dxs_3 (44547418_00816).
2. D-Erythrose 4-phosphate + D-Fructose 6-phosphate <=> Sedoheptulose 7-phosphate + D-Glyceraldehyde 3-phosphate. Sedoheptulose 7-phosphate + D-Glyceraldehyde 3-phosphate <=> D-Erythrose 4-phosphate + D-Fructose 6-phosphate (R08575, EC 2.2.1.2). Catalysed by transaldolase: tal (44547418_00537).
3. Sedoheptulose 7-phosphate + D-Glyceraldehyde 3-phosphate <=> D-Ribose 5-phosphate + D-Xylulose 5-phosphate (R01641, EC 2.2.1.1). Catalysed by transketolase: tktA, dxs_3.
4. D-Xylulose 5-phosphate <=> D-Ribulose 5-phosphate. D-Ribulose 5-phosphate <=> D-Xylulose 5-phosphate (R01529, EC 5.1.3.1). Catalysed by ribulose-phosphate 3-epimerase: rpe_1 (44547418_00081), rpe_2 (44547418_00871).
5. D-Ribulose 5-phosphate <=> D-Ribose 5-phosphate. D-Ribose 5-phosphate <=> D-Ribulose 5-phosphate (R01056, EC 5.3.1.6). Catalysed by ribose 5-phosphate isomerase B: rpiB (44547418_01163).

Coenzyme A biosynthesis, pantothenate => CoA (module M00120, complete in this genome)
1. Pantothenate <=> D-4'-Phosphopantothenate. ATP + Pantothenate <=> ADP + D-4'-Phosphopantothenate (R03018, EC 2.7.1.33). Catalysed by type III pantothenate kinase: coaX (44547418_00527).
2. D-4'-Phosphopantothenate <=> (R)-4'-Phosphopantothenoyl-L-cysteine. CTP + D-4'-Phosphopantothenate + L-Cysteine <=> CMP + Diphosphate + (R)-4'-Phosphopantothenoyl-L-cysteine (R04231, EC 6.3.2.5). Catalysed by phosphopantothenoylcysteine decarboxylase / phosphopantothenate---cysteine ligase: coaBC (44547418_00858).
3. (R)-4'-Phosphopantothenoyl-L-cysteine <=> Pantetheine 4'-phosphate. (R)-4'-Phosphopantothenoyl-L-cysteine <=> Pantetheine 4'-phosphate + CO2 (R03269, EC 4.1.1.36). Catalysed by phosphopantothenoylcysteine decarboxylase / phosphopantothenate---cysteine ligase: coaBC.
4. Pantetheine 4'-phosphate <=> Dephospho-CoA. ATP + Pantetheine 4'-phosphate <=> Diphosphate + Dephospho-CoA (R03035, EC 2.7.7.3). Catalysed by pantetheine-phosphate adenylyltransferase: coaD (44547418_00851).
5. Dephospho-CoA <=> CoA. ATP + Dephospho-CoA <=> ADP + CoA (R00130, EC 2.7.1.24). Catalysed by dephospho-CoA kinase: coaE (44547418_00789).

Biotin biosynthesis, pimeloyl-ACP/CoA => biotin (module M00123, complete in this genome)
1. Pimeloyl-[acyl-carrier protein] <=> 8-Amino-7-oxononanoate. Pimeloyl-[acyl-carrier protein] + L-Alanine <=> 8-Amino-7-oxononanoate + Acyl-carrier protein + CO2 (R10124, EC 2.3.1.47). Catalysed by 8-amino-7-oxononanoate synthase: bioF (44547418_01017).
2. New starting compound: Pimeloyl-CoA <=> 8-Amino-7-oxononanoate. Pimeloyl-CoA + L-Alanine <=> 8-Amino-7-oxononanoate + CoA + CO2 (R03210, EC 2.3.1.47). Catalysed by 8-amino-7-oxononanoate synthase: bioF.
3. 8-Amino-7-oxononanoate <=> 7,8-Diaminononanoate. S-Adenosyl-L-methionine + 8-Amino-7-oxononanoate <=> S-Adenosyl-4-methylthio-2-oxobutanoate + 7,8-Diaminononanoate (R03231, EC 2.6.1.62). Catalysed by adenosylmethionine---8-amino-7-oxononanoate aminotransferase: bioK (44547418_00256).
4. 7,8-Diaminononanoate <=> Dethiobiotin. ATP + 7,8-Diaminononanoate + CO2 <=> ADP + Orthophosphate + Dethiobiotin (R03182, EC 6.3.3.3). Catalysed by dethiobiotin synthetase: bioD1 (44547418_00255).
5. Dethiobiotin <=> Biotin. Dethiobiotin + Sulfur donor + 2 S-Adenosyl-L-methionine + 2 e- + 2 H+ <=> Biotin + 2 L-Methionine + 2 5'-Deoxyadenosine (R01078, EC 2.8.1.6). Catalysed by biotin synthase: bioB_1 (44547418_00157), bioB_2 (44547418_00234).

Adenine ribonucleotide biosynthesis, IMP => ADP,ATP (module M00049, complete in this genome)
1. IMP <=> N6-(1,2-Dicarboxyethyl)-AMP. GTP + IMP + L-Aspartate <=> GDP + Orthophosphate + N6-(1,2-Dicarboxyethyl)-AMP (R01135, EC 6.3.4.4). Catalysed by adenylosuccinate synthase: purA (44547418_01841).
2. N6-(1,2-Dicarboxyethyl)-AMP <=> AMP. N6-(1,2-Dicarboxyethyl)-AMP <=> Fumarate + AMP (R01083, EC 4.3.2.2). Catalysed by adenylosuccinate lyase: purB (44547418_01848).
3. AMP <=> ADP. ATP + AMP <=> 2 ADP (R00127, EC 2.7.4.3). Catalysed by adenylate kinase: adk (44547418_01566).
4. ADP <=> ATP. ATP + NDP <=> ADP + Nucleoside triphosphate (R00331, EC 2.7.4.6). Catalysed by nucleoside-diphosphate kinase: ndkA.

CMP-KDO biosynthesis, ribulose-5P => CMP-KDO (module M00063, complete in this genome)
1. D-Ribulose 5-phosphate <=> D-Arabinose 5-phosphate. D-Arabinose 5-phosphate <=> D-Ribulose 5-phosphate (R01530, EC 5.3.1.13). Catalysed by arabinose-5-phosphate isomerase: kdsD (44547418_00565).
2. D-Arabinose 5-phosphate <=> 3-Deoxy-D-manno-octulosonate 8-phosphate. 3-Deoxy-D-manno-octulosonate 8-phosphate + Orthophosphate <=> Phosphoenolpyruvate + D-Arabinose 5-phosphate + H2O (R03254, EC 2.5.1.55). Catalysed by 2-dehydro-3-deoxyphosphooctonate aldolase (KDO 8-P synthase): kdsA (44547418_00564).
3. 3-Deoxy-D-manno-octulosonate 8-phosphate <=> 3-Deoxy-D-manno-octulosonate. 3-Deoxy-D-manno-octulosonate 8-phosphate + H2O <=> 3-Deoxy-D-manno-octulosonate + Orthophosphate (R03350, EC 3.1.3.45). Catalysed by 3-deoxy-D-manno-octulosonate 8-phosphate phosphatase (KDO 8-P phosphatase): kdsC (44547418_00566).
4. 3-Deoxy-D-manno-octulosonate <=> CMP-3-deoxy-D-manno-octulosonate. CTP + 3-Deoxy-D-manno-octulosonate <=> Diphosphate + CMP-3-deoxy-D-manno-octulosonate (R03351, EC 2.7.7.38). Catalysed by 3-deoxy-manno-octulosonate cytidylyltransferase (CMP-KDO synthetase): kpsU (44547418_00563).

C1-unit interconversion, prokaryotes (module M00140, complete in this genome)
1. Tetrahydrofolate <=> 5,10-Methylenetetrahydrofolate. 5,10-Methylenetetrahydrofolate + Glycine + H2O <=> Tetrahydrofolate + L-Serine (R00945, EC 2.1.2.1). Catalysed by glycine hydroxymethyltransferase: glyA (44547418_01162).
2. 5,10-Methylenetetrahydrofolate <=> 5,10-Methenyltetrahydrofolate. 5,10-Methylenetetrahydrofolate + NADP+ <=> 5,10-Methenyltetrahydrofolate + NADPH (R01220, EC 1.5.1.5). Catalysed by methylenetetrahydrofolate dehydrogenase (NADP+) / methenyltetrahydrofolate cyclohydrolase: folD (44547418_01617).
3. 5,10-Methenyltetrahydrofolate <=> 10-Formyltetrahydrofolate. 5,10-Methenyltetrahydrofolate + H2O <=> 10-Formyltetrahydrofolate + H+ (R01655, EC 3.5.4.9). Catalysed by methylenetetrahydrofolate dehydrogenase (NADP+) / methenyltetrahydrofolate cyclohydrolase: folD; methenyltetrahydrofolate cyclohydrolase: fchA (44547418_01370).
4. 10-Formyltetrahydrofolate <=> Tetrahydrofolate. Tetrahydrofolate + Formate + ATP <=> ADP + Orthophosphate + 10-Formyltetrahydrofolate (R00943, EC 6.3.4.3). Catalysed by formate--tetrahydrofolate ligase: fhs1 (44547418_01371).

Leucine biosynthesis, 2-oxoisovalerate => 2-oxoisocaproate (module M00432, complete in this genome)
1. 3-Methyl-2-oxobutanoic acid + Acetyl-CoA <=> alpha-Isopropylmalate. alpha-Isopropylmalate + CoA <=> Acetyl-CoA + 3-Methyl-2-oxobutanoic acid + H2O (R01213, EC 2.3.3.13). Catalysed by 2-isopropylmalate synthase: leuA (44547418_00113).
2. alpha-Isopropylmalate => (2R,3S)-3-Isopropylmalate. alpha-Isopropylmalate <=> 2-Isopropylmaleate + H2O (R03968, EC 4.2.1.33). Catalysed by 3-isopropylmalate/(R)-2-methylmalate dehydratase large subunit: dmdA (44547418_00114); 3-isopropylmalate/(R)-2-methylmalate dehydratase small subunit: DmdB (44547418_00115). Then: (2R,3S)-3-Isopropylmalate <=> 2-Isopropylmaleate + H2O (R04001, EC 4.2.1.33). Catalysed by 3-isopropylmalate/(R)-2-methylmalate dehydratase large subunit: dmdA; 3-isopropylmalate/(R)-2-methylmalate dehydratase small subunit: DmdB.
3. (2R,3S)-3-Isopropylmalate <=> 4-Methyl-2-oxopentanoate. (2R,3S)-3-Isopropylmalate + NAD+ <=> (2S)-2-Isopropyl-3-oxosuccinate + NADH + H+ (R04426, EC 1.1.1.85). Catalysed by 3-isopropylmalate dehydrogenase: leuB (44547418_00116). Then: 4-Methyl-2-oxopentanoate + CO2 <=> (2S)-2-Isopropyl-3-oxosuccinate (R01652). Non-enzymatic.

Phenylalanine biosynthesis, chorismate => phenylpyruvate => phenylalanine (module M00024, complete in this genome)
1. Chorismate <=> Prephenate (R01715, EC 5.4.99.5). Catalysed by chorismate mutase: 44547418_00915; chorismate mutase / prephenate dehydratase: pheA (44547418_01713).
2. Prephenate <=> Phenylpyruvate. Prephenate <=> Phenylpyruvate + H2O + CO2 (R01373, EC 4.2.1.51). Catalysed by chorismate mutase / prephenate dehydratase: pheA.
3. Phenylpyruvate <=> L-Phenylalanine. L-Phenylalanine + 2-Oxoglutarate <=> Phenylpyruvate + L-Glutamate (R00694, EC 2.6.1.1, 2.6.1.57, 2.6.1.9). Catalysed by aspartate aminotransferase: aspC_1 (44547418_00073); histidinol-phosphate aminotransferase: hisC; aromatic-amino-acid transaminase: aspC_2 (44547418_01174).

Proline biosynthesis, glutamate => proline (module M00015, complete in this genome)
1. L-Glutamate <=> L-Glutamyl 5-phosphate. ATP + L-Glutamate <=> ADP + L-Glutamyl 5-phosphate (R00239, EC 2.7.2.11). Catalysed by glutamate 5-kinase: proB (44547418_00823).
2. L-Glutamyl 5-phosphate <=> L-Glutamate 5-semialdehyde. L-Glutamate 5-semialdehyde + Orthophosphate + NADP+ <=> L-Glutamyl 5-phosphate + NADPH + H+ (R03313, EC 1.2.1.41). Catalysed by glutamate-5-semialdehyde dehydrogenase: proA (44547418_00824).
3. L-Glutamate 5-semialdehyde <=> (S)-1-Pyrroline-5-carboxylate. L-Glutamate 5-semialdehyde <=> (S)-1-Pyrroline-5-carboxylate + H2O (R03314). Non-enzymatic.
4. (S)-1-Pyrroline-5-carboxylate <=> L-Proline. L-Proline + NADP+ <=> (S)-1-Pyrroline-5-carboxylate + NADPH + H+ (R01251, EC 1.5.1.2). Catalysed by pyrroline-5-carboxylate reductase: proC (44547418_01506).

Phosphatidylethanolamine (PE) biosynthesis, PA => PS => PE (module M00093, complete in this genome)
1. Phosphatidate <=> CDP-diacylglycerol. CTP + Phosphatidate <=> Diphosphate + CDP-diacylglycerol (R01799, EC 2.7.7.41). Catalysed by phosphatidate cytidylyltransferase: cdsA (44547418_00878).
2. CDP-diacylglycerol <=> Phosphatidylserine. CDP-diacylglycerol + L-Serine <=> CMP + Phosphatidylserine (R01800, EC 2.7.8.8). Catalysed by CDP-diacylglycerol---serine O-phosphatidyltransferase: 44547418_01064.
3. Phosphatidylserine <=> Phosphatidylethanolamine. Phosphatidylserine <=> Phosphatidylethanolamine + CO2 (R02055, EC 4.1.1.65). Catalysed by phosphatidylserine decarboxylase: 44547418_01065.

Arginine biosynthesis, ornithine => arginine (module M00844, complete in this genome)
1. Carbamoyl phosphate + L-Ornithine <=> L-Citrulline. Carbamoyl phosphate + L-Ornithine <=> Orthophosphate + L-Citrulline (R01398, EC 2.1.3.3). Catalysed by ornithine carbamoyltransferase: argF (44547418_01389).
2. L-Citrulline + L-Aspartate <=> N-(L-Arginino)succinate. ATP + L-Citrulline + L-Aspartate <=> AMP + Diphosphate + N-(L-Arginino)succinate (R01954, EC 6.3.4.5). Catalysed by argininosuccinate synthase: argG (44547418_01667).
3. N-(L-Arginino)succinate <=> L-Arginine + Fumarate. N-(L-Arginino)succinate <=> Fumarate + L-Arginine (R01086, EC 4.3.2.1). Catalysed by argininosuccinate lyase: argH (44547418_01666).

Cysteine biosynthesis, serine => cysteine (module M00021, complete in this genome)
1. L-Serine <=> O-Acetyl-L-serine. L-Serine + Acetyl-CoA <=> O-Acetyl-L-serine + CoA (R00586, EC 2.3.1.30). Catalysed by serine O-acetyltransferase: cysE (44547418_00150).
2. O-Acetyl-L-serine + Hydrogen sulfide <=> L-Cysteine. O-Acetyl-L-serine + Hydrogen sulfide <=> L-Cysteine + Acetate (R00897, EC 2.5.1.47). Catalysed by cysteine synthase: cysK (44547418_01680).

Phosphate acetyltransferase-acetate kinase pathway, acetyl-CoA => acetate (module M00579, complete in this genome)
1. Acetyl-CoA <=> Acetyl phosphate. Acetyl-CoA + Orthophosphate <=> CoA + Acetyl phosphate (R00230, EC 2.3.1.8). Catalysed by phosphate acetyltransferase: eutD (44547418_01814).
2. Acetyl phosphate <=> Acetate. ATP + Acetate <=> ADP + Acetyl phosphate (R00315, EC 2.7.2.1). Catalysed by acetate kinase: ackA (44547418_01313).

UDP-GlcA/GalA biosynthesis, UDP-Glc => UDP-GlcA => UDP-GalA (module M00999, complete in this genome)
1. UDP-glucose <=> UDP-glucuronate. UDP-glucose + H2O + 2 NAD+ <=> UDP-glucuronate + 2 NADH + 2 H+ (R00286, EC 1.1.1.22). Catalysed by UDPglucose 6-dehydrogenase: ugd (44547418_00704).
2. UDP-glucuronate <=> UDP-D-galacturonate (R01385, EC 5.1.3.6). Catalysed by UDP-glucuronate 4-epimerase: rfbB_2 (44547418_00703).

UDP-Galf biosynthesis, UDP-Glc => UDP-Galf (module M01004, complete in this genome)
1. UDP-glucose <=> UDP-alpha-D-galactose (R00291, EC 5.1.3.2). Catalysed by UDP-glucose 4-epimerase: galE_1 (44547418_00677), galE_2 (44547418_00680).
2. UDP-alpha-D-galactose <=> UDP-alpha-D-galactofuranose (R00505, EC 5.4.99.9). Catalysed by UDP-galactopyranose mutase: glf (44547418_00076).

Tetrahydrofolate biosynthesis, GTP => THF (module M00126, partly present)
1. GTP <=> Formamidopyrimidine nucleoside triphosphate. Reaction R00428 (folE_1, folE_2), as in step 1 of module M00988.
2. Formamidopyrimidine nucleoside triphosphate <=> 2,5-Diaminopyrimidine nucleoside triphosphate. Reaction R05046 (folE_1, folE_2), as in step 2 of module M00988.
3. 2,5-Diaminopyrimidine nucleoside triphosphate <=> 2,5-Diamino-6-(5'-triphosphoryl-3',4'-trihydroxy-2'-oxopentyl)-amino-4-oxopyrimidine. Reaction R05048 (folE_1, folE_2), as in step 3 of module M00988.
4. 2,5-Diamino-6-(5'-triphosphoryl-3',4'-trihydroxy-2'-oxopentyl)-amino-4-oxopyrimidine <=> 7,8-Dihydroneopterin 3'-triphosphate. Reaction R04639 (folE_1, folE_2), as in step 4 of module M00988.
5. 7,8-Dihydroneopterin 3'-triphosphate <=> Dihydroneopterin phosphate. Reaction R04638. No gene is listed for this step.
6. Dihydroneopterin phosphate <=> 7,8-Dihydroneopterin. Reaction R04621. No gene is listed for this step.
7. 7,8-Dihydroneopterin <=> 6-(Hydroxymethyl)-7,8-dihydropterin. 7,8-Dihydroneopterin <=> Glycolaldehyde + 6-(Hydroxymethyl)-7,8-dihydropterin (R03504, EC 4.1.2.25). Catalysed by 7,8-dihydroneopterin aldolase/epimerase/oxygenase: folB (44547418_00514).
8. 6-(Hydroxymethyl)-7,8-dihydropterin <=> 6-Hydroxymethyl-7,8-dihydropterin diphosphate. ATP + 6-(Hydroxymethyl)-7,8-dihydropterin <=> AMP + 6-Hydroxymethyl-7,8-dihydropterin diphosphate (R03503, EC 2.7.6.3). Catalysed by 2-amino-4-hydroxy-6-hydroxymethyldihydropteridine diphosphokinase: sulD (44547418_00515).
9. From the product of step 7: 6-(Hydroxymethyl)-7,8-dihydropterin <=> Dihydropteroate. 6-(Hydroxymethyl)-7,8-dihydropterin + 4-Aminobenzoate <=> Dihydropteroate + H2O (R03066, EC 2.5.1.15). Catalysed by dihydropteroate synthase: folP (44547418_00513).
10. From the product of step 8: 6-Hydroxymethyl-7,8-dihydropterin diphosphate <=> Dihydropteroate. 6-Hydroxymethyl-7,8-dihydropterin diphosphate + 4-Aminobenzoate <=> Diphosphate + Dihydropteroate (R03067, EC 2.5.1.15). Catalysed by dihydropteroate synthase: folP.
11. Dihydropteroate <=> Dihydrofolate. ATP + Dihydropteroate + L-Glutamate <=> ADP + Orthophosphate + Dihydrofolate (R02237, EC 6.3.2.12, 6.3.2.17). Catalysed by dihydrofolate synthase / folylpolyglutamate synthase: fgs (44547418_01333).
12. Dihydrofolate <=> Tetrahydrofolate. Tetrahydrofolate + NAD+ <=> Dihydrofolate + NADH + H+ (R00936, EC 1.5.1.3). Catalysed by dihydrofolate reductase: dfrA (44547418_01476). Alternatively: Tetrahydrofolate + NADP+ <=> Dihydrofolate + NADPH + H+ (R00939, EC 1.5.1.3). Catalysed by dihydrofolate reductase: dfrA.

De novo purine biosynthesis, PRPP + glutamine => IMP (module M00048, partly present)
1. 5-Phospho-alpha-D-ribose 1-diphosphate + L-Glutamine <=> 5-Phosphoribosylamine. 5-Phosphoribosylamine + Diphosphate + L-Glutamate <=> L-Glutamine + 5-Phospho-alpha-D-ribose 1-diphosphate + H2O (R01072, EC 2.4.2.14). Catalysed by amidophosphoribosyltransferase: purF (44547418_00389).
2. 5-Phosphoribosylamine <=> 5'-Phosphoribosylglycinamide. ATP + 5-Phosphoribosylamine + Glycine <=> ADP + Orthophosphate + 5'-Phosphoribosylglycinamide (R04144, EC 6.3.4.13). Catalysed by phosphoribosylamine---glycine ligase: purD (44547418_00393).
3. 5'-Phosphoribosylglycinamide <=> 5'-Phosphoribosyl-N-formylglycinamide. 10-Formyltetrahydrofolate + 5'-Phosphoribosylglycinamide <=> Tetrahydrofolate + 5'-Phosphoribosyl-N-formylglycinamide (R04325, EC 2.1.2.2). Catalysed by phosphoribosylglycinamide formyltransferase 1: purN (44547418_00391).
4. 5'-Phosphoribosyl-N-formylglycinamide <=> 2-(Formamido)-N1-(5'-phosphoribosyl)acetamidine. ATP + 5'-Phosphoribosyl-N-formylglycinamide + L-Glutamine + H2O <=> ADP + Orthophosphate + 2-(Formamido)-N1-(5'-phosphoribosyl)acetamidine + L-Glutamate (R04463, EC 6.3.5.3). Catalysed by phosphoribosylformylglycinamidine synthase: purL (44547418_00382).
5. 2-(Formamido)-N1-(5'-phosphoribosyl)acetamidine <=> Aminoimidazole ribotide. ATP + 2-(Formamido)-N1-(5'-phosphoribosyl)acetamidine <=> ADP + Orthophosphate + Aminoimidazole ribotide (R04208, EC 6.3.3.1). Catalysed by phosphoribosylformylglycinamidine cyclo-ligase: purM (44547418_00390).
6. Aminoimidazole ribotide <=> 5-Carboxyamino-1-(5-phospho-D-ribosyl)imidazole. Reaction R07404. No gene is listed for this step.
7. 5-Carboxyamino-1-(5-phospho-D-ribosyl)imidazole <=> 1-(5-Phospho-D-ribosyl)-5-amino-4-imidazolecarboxylate (R07405, EC 5.4.99.18). Catalysed by 5-(carboxyamino)imidazole ribonucleotide mutase: purE (44547418_00387).
8. 1-(5-Phospho-D-ribosyl)-5-amino-4-imidazolecarboxylate <=> 1-(5'-Phosphoribosyl)-5-amino-4-(N-succinocarboxamide)-imidazole. ATP + 1-(5-Phospho-D-ribosyl)-5-amino-4-imidazolecarboxylate + L-Aspartate <=> ADP + Orthophosphate + 1-(5'-Phosphoribosyl)-5-amino-4-(N-succinocarboxamide)-imidazole (R04591, EC 6.3.2.6). Catalysed by phosphoribosylaminoimidazole-succinocarboxamide synthase: purC (44547418_00388).
9. 1-(5'-Phosphoribosyl)-5-amino-4-(N-succinocarboxamide)-imidazole <=> 1-(5'-Phosphoribosyl)-5-amino-4-imidazolecarboxamide. 1-(5'-Phosphoribosyl)-5-amino-4-(N-succinocarboxamide)-imidazole <=> Fumarate + 1-(5'-Phosphoribosyl)-5-amino-4-imidazolecarboxamide (R04559, EC 4.3.2.2). Catalysed by adenylosuccinate lyase: purB.
10. 1-(5'-Phosphoribosyl)-5-amino-4-imidazolecarboxamide <=> 1-(5'-Phosphoribosyl)-5-formamido-4-imidazolecarboxamide. 10-Formyltetrahydrofolate + 1-(5'-Phosphoribosyl)-5-amino-4-imidazolecarboxamide <=> Tetrahydrofolate + 1-(5'-Phosphoribosyl)-5-formamido-4-imidazolecarboxamide (R04560, EC 2.1.2.3). Catalysed by phosphoribosylaminoimidazolecarboxamide formyltransferase / IMP cyclohydrolase: purH (44547418_00392).
11. 1-(5'-Phosphoribosyl)-5-formamido-4-imidazolecarboxamide <=> IMP. IMP + H2O <=> 1-(5'-Phosphoribosyl)-5-formamido-4-imidazolecarboxamide (R01127, EC 3.5.4.10). Catalysed by phosphoribosylaminoimidazolecarboxamide formyltransferase / IMP cyclohydrolase: purH.

Glycolysis (Embden-Meyerhof pathway), glucose => pyruvate (module M00001, partly present)
1. alpha-D-Glucose <=> alpha-D-Glucose 6-phosphate. Reaction R01786 or R02189 or R09085. No gene is listed for this step.
2. alpha-D-Glucose 6-phosphate <=> D-Fructose 6-phosphate (R13199, EC 5.3.1.9). Catalysed by glucose-6-phosphate isomerase: pgi (44547418_00679).
3. D-Fructose 6-phosphate <=> D-Fructose 1,6-bisphosphate. ATP + D-Fructose 6-phosphate <=> ADP + D-Fructose 1,6-bisphosphate (R00756, EC 2.7.1.11). Catalysed by 6-phosphofructokinase 1: pfkA (44547418_01088).
4. D-Fructose 1,6-bisphosphate <=> Glycerone phosphate + D-Glyceraldehyde 3-phosphate. Reaction R01068 (fba), as in step 7 of module M00003.
5. Glycerone phosphate <=> D-Glyceraldehyde 3-phosphate. Reaction R01015 (tpiA), as in step 6 of module M00003.
6. D-Glyceraldehyde 3-phosphate <=> 3-Phospho-D-glyceroyl phosphate. Reaction R01061 (gap), as in step 5 of module M00003.
7. 3-Phospho-D-glyceroyl phosphate <=> 3-Phospho-D-glycerate. Reaction R01512 (pgk), as in step 4 of module M00003.
8. 3-Phospho-D-glycerate <=> 2-Phospho-D-glycerate. Reaction R01518 (gpmI), as in step 3 of module M00003.
9. 2-Phospho-D-glycerate <=> Phosphoenolpyruvate. Reaction R00658 (eno), as in step 2 of module M00003.
10. Phosphoenolpyruvate <=> Pyruvate. ATP + Pyruvate <=> ADP + Phosphoenolpyruvate (R00200, EC 2.7.1.40). Catalysed by pyruvate kinase: pyk (44547418_01491).

Heme biosynthesis, plants and bacteria, glutamate => heme (module M00121, partly present)
1. L-Glutamate <=> L-Glutamyl-tRNA(Glu). tRNA(Glu) + L-Glutamate + ATP <=> L-Glutamyl-tRNA(Glu) + Diphosphate + AMP (R05578, EC 6.1.1.17, 6.1.1.24). Catalysed by glutamyl-tRNA synthetase: gltX_2 (44547418_01192); nondiscriminating glutamyl-tRNA synthetase: gltX_1 (44547418_01029).
2. L-Glutamyl-tRNA(Glu) <=> (S)-4-Amino-5-oxopentanoate. Reaction R04109 (hemA), as in step 1 of module M00926.
3. (S)-4-Amino-5-oxopentanoate <=> 5-Aminolevulinate. Reaction R02272 (hemL2), as in step 2 of module M00926.
4. 5-Aminolevulinate <=> Porphobilinogen. Reaction R00036 (hemB), as in step 3 of module M00926.
5. Porphobilinogen <=> Hydroxymethylbilane. Reaction R00084 (hemC), as in step 4 of module M00926.
6. Hydroxymethylbilane <=> Uroporphyrinogen III. Reaction R03165 (cysG_1), as in step 5 of module M00926.
7. Uroporphyrinogen III <=> Coproporphyrinogen III. Reaction R03197 (hemE), as in step 6 of module M00926.
8. Coproporphyrinogen III <=> Protoporphyrinogen IX. Reaction R03220 or R06895. No gene is listed for this step.
9. Protoporphyrinogen IX <=> Protoporphyrin. Protoporphyrinogen IX + 3 Oxygen <=> Protoporphyrin + 3 Hydrogen peroxide (R03222, EC 1.3.3.4). Catalysed by protoporphyrinogen/coproporphyrinogen III oxidase: hemY.
10. Protoporphyrin <=> Heme. Protoporphyrin + Fe2+ <=> Heme + 2 H+ (R00310, EC 4.98.1.1). Catalysed by protoporphyrin/coproporphyrin ferrochelatase: hemH.

KDO2-lipid A biosynthesis, Raetz pathway, LpxL-LpxM type (module M00060, partly present)
1. UDP-N-acetyl-alpha-D-glucosamine <=> UDP-3-O-(3-hydroxytetradecanoyl)-N-acetylglucosamine. (3R)-3-Hydroxytetradecanoyl-[acyl-carrier protein] + UDP-N-acetyl-alpha-D-glucosamine <=> Acyl-carrier protein + UDP-3-O-(3-hydroxytetradecanoyl)-N-acetylglucosamine (R04567, EC 2.3.1.129). Catalysed by UDP-N-acetylglucosamine acyltransferase: lpxA (44547418_00557).
2. UDP-3-O-(3-hydroxytetradecanoyl)-N-acetylglucosamine <=> UDP-3-O-(3-hydroxytetradecanoyl)-D-glucosamine. UDP-3-O-(3-hydroxytetradecanoyl)-N-acetylglucosamine + H2O <=> UDP-3-O-(3-hydroxytetradecanoyl)-D-glucosamine + Acetate (R04587, EC 3.5.1.108). Catalysed by UDP-3-O-[3-hydroxymyristoyl] N-acetylglucosamine deacetylase: lpxC (44547418_00555).
3. UDP-3-O-(3-hydroxytetradecanoyl)-D-glucosamine <=> UDP-2,3-bis(3-hydroxytetradecanoyl)glucosamine. UDP-3-O-(3-hydroxytetradecanoyl)-D-glucosamine + (3R)-3-Hydroxytetradecanoyl-[acyl-carrier protein] <=> UDP-2,3-bis(3-hydroxytetradecanoyl)glucosamine + Acyl-carrier protein (R04550, EC 2.3.1.191). Catalysed by UDP-3-O-[3-hydroxymyristoyl] glucosamine N-acyltransferase: lpxD (44547418_00553).
4. UDP-2,3-bis(3-hydroxytetradecanoyl)glucosamine <=> Lipid X. UDP-2,3-bis(3-hydroxytetradecanoyl)glucosamine + H2O <=> UMP + Lipid X (R04549, EC 3.6.1.54). Catalysed by UDP-2,3-diacylglucosamine hydrolase: 44547418_00558.
